Nicotinate and nicotinamide metabolism in Helicobacter cetorum MIT 00-7128
Subsystem of KBase model GCF_000259255.1, a genome-scale metabolic model of Helicobacter cetorum MIT 00-7128. It holds 9 reactions and 6 genes.
The model file names no subsystems; reactions are grouped by the subsystem or pathway that their identifiers have in BiGG, VMH, KEGG or MetaCyc, so a group may be only a fragment of its pathway.

1. N-Ribosylnicotinamide:orthophosphate ribosyltransferase (rxn01646_c0), EC 2.4.2.1
   Phosphate + N-Ribosylnicotinamide <=> H+ + Nicotinamide + Ribose 1-phosphate  (cytosol)
   Genes: HCW_RS04015
   KEGG R02294

2. Nicotinate D-ribonucleoside:orthophosphate ribosyltransferase (rxn01647_c0), EC 2.4.2.1
   Phosphate + Nicotinate D-ribonucleoside <=> H+ + Niacin + Ribose 1-phosphate  (cytosol)
   Genes: HCW_RS04015
   KEGG R02295

3. Nicotinate D-ribonucleotide:diphosphate phosphoribosyltransferase (rxn01265_c0), EC 2.4.2.11
   PRPP + Niacin => PPi + Nicotinate ribonucleotide  (cytosol)
   KEGG R01724

4. ATP:nicotinamide-nucleotide adenylyltransferase (rxn02155_c0), EC 2.7.7.1, 2.7.7.18
   ATP + Nicotinate ribonucleotide <=> PPi + Deamido-NAD  (cytosol)
   Genes: HCW_RS00850
   KEGG R03005

5. deamido-NAD+:ammonia ligase (AMP-forming) (rxn00138_c0), EC 6.3.1.5, 6.3.5.1
   ATP + NH3 + Deamido-NAD => NAD + PPi + AMP + 2 H+  (cytosol)
   Genes: HCW_RS06060
   KEGG R00189

6. ATP:NAD+ 2'-phosphotransferase (rxn00077_c0), EC 2.7.1.23
   ATP + NAD <=> NADP + ADP + H+  (cytosol)
   Genes: HCW_RS01055
   KEGG R00104

7. L-aspartate:oxygen oxidoreductase (rxn00338_c0), EC 1.4.3.16
   O2 + L-Aspartate => H2O2 + H+ + Iminoaspartate  (cytosol)
   KEGG R00481

8. glycerone phosphate:iminosuccinate alkyltransferase (cyclizing) (rxn02988_c0), EC 2.5.1.72
   Glycerone-phosphate + Iminoaspartate => 2 H2O + Phosphate + Quinolinate  (cytosol)
   Genes: HCW_RS00960
   KEGG R04292

9. Nicotinate-nucleotide:pyrophosphate phosphoribosyltransferase (carboxylating) (rxn02402_c0), EC 2.4.2.19
   H+ + PRPP + Quinolinate => CO2 + PPi + Nicotinate ribonucleotide  (cytosol)
   Genes: HCW_RS00955
   KEGG R03348